Galactonate Degradation in an organism or community that the file does not name
Subsystem of P. fluorescens SBW25 genome-scale model (Fxe/biomodels), a genome-scale metabolic model of an organism or community that the file does not name. It holds 3 reactions.

- D-galactonate <=> 2-dehydro-3-deoxy-D-galactonate + H2O in the cytoplasm. galactonate dehydratase (EC 4.2.1.6), no gene assigned.
- 2-dehydro-3-deoxy-D-galactonate + ATP <=> 2-dehydro-3-deoxy-D-galactonate-6-phosphate + ADP in the cytoplasm. putative 2-dehydro-3-deoxygalactonokinase (EC 2.7.1.58), no gene assigned.
- 2-dehydro-3-deoxy-D-galactonate-6-phosphate => D-glyceraldehyde-3-phosphate + pyruvate in the cytoplasm. DgoA; putative 2-dehydro-3-deoxy-6-phosphogalactonate aldolase (EC 4.1.2.21), no gene assigned.